Cardiolipin Biosynthesis CL(18:1(9Z)/22:5(4Z,7Z,10Z,13Z,16Z)/22:6(4Z,7Z,10Z,13Z,16Z,19Z)/18:1(9Z)) (SMP0029196, PW030073)

Organism: Homo sapiens
Category: Metabolic

Summary:
Cardiolipin (CL) is an important component of the inner mitochondrial membrane where it constitutes about 20% of the total lipid composition. It is essential for the optimal function of numerous enzymes that are involved in mitochondrial energy metabolism. (Wikipedia) Cardiolipin biosynthesis occurs mainly in the mitochondria, but there also exists an alternative synthesis route for CDP-diacylglycerol that takes place in the endoplasmic reticulum. This second route may supplement this pathway. All membrane-localized enzymes are coloured dark green in the image. First, dihydroxyacetone phosphate (or glycerone phosphate) from glycolysis is used by the cytosolic enzyme glycerol-3-phosphate dehydrogenase [NAD(+)] to synthesize sn-glycerol 3-phosphate. Second, the mitochondrial outer membrane enzyme glycerol-3-phosphate acyltransferase esterifies an acyl-group to the sn-1 position of sn-glycerol 3-phosphate to form 1-acyl-sn-glycerol 3-phosphate (lysophosphatidic acid or LPA). Third, the enzyme 1-acyl-sn-glycerol-3-phosphate acyltransferase converts LPA into phosphatidic acid (PA or 1,2-diacyl-sn-glycerol 3-phosphate) by esterifying an acyl-group to the sn-2 position of the glycerol backbone. PA is then transferred to the inner mitochondrial membrane to continue cardiolipin synthesis. Fourth, magnesium-dependent phosphatidate cytidylyltransferase catalyzes the conversion of PA into CDP-diacylglycerol. Fifth, CDP-diacylglycerol--glycerol-3-phosphate 3-phosphatidyltransferase synthesizes phosphatidylglycerophosphate (PGP). Sixth, phosphatidylglycerophosphatase and protein-tyrosine phosphatase dephosphorylates PGP to form phosphatidylglycerol (PG). Last, cardiolipin synthase catalyzes the synthesis of cardiolipin by transferring a phosphatidyl group from a second CDP-diacylglycerol to PG. It requires a divalent metal cation cofactor.

Proteins:
Phosphatidate cytidylyltransferase 2 (CDS2, O95674); Cardiolipin synthase (CRLS1, Q9UJA2); CDP-diacylglycerol--glycerol-3-phosphate 3-phosphatidyltransferase, mitochondrial (PGS1, Q32NB8); Glycerol-3-phosphate acyltransferase 1, mitochondrial (GPAM, Q9HCL2); Glycerol-3-phosphate dehydrogenase [NAD(+)], cytoplasmic (GPD1, P21695); Phosphatidylglycerophosphatase and protein-tyrosine phosphatase 1 (PTPMT1, Q8WUK0); 1-acyl-sn-glycerol-3-phosphate acyltransferase epsilon (AGPAT5, Q9NUQ2)

Metabolites:
CDP-DG(18:1(9Z)/22:5(4Z,7Z,10Z,13Z,16Z)); CDP-DG(22:6(4Z,7Z,10Z,13Z,16Z,19Z)/18:1(9Z)); CL(18:1(9Z)/22:5(4Z,7Z,10Z,13Z,16Z)/22:6(4Z,7Z,10Z,13Z,16Z,19Z)/18:1(9Z)); Coenzyme A; Cytidine monophosphate; Cytidine triphosphate; Dihydroxyacetone phosphate; Glycerol 3-phosphate; Hydrogen Ion; LPA(18:1(9Z)/0:0); NAD; NADH; Oleoyl-CoA; Osbondoyl-CoA; PA(18:1(9Z)/22:5(4Z,7Z,10Z,13Z,16Z)); PG(18:1(9Z)/22:5(4Z,7Z,10Z,13Z,16Z)); PGP(18:1(9Z)/22:5(4Z,7Z,10Z,13Z,16Z)); Phosphate; Pyrophosphate; Water

Steps:
1. NADH + Dihydroxyacetone phosphate + Hydrogen Ion => NAD + Glycerol 3-phosphate; catalysed by Glycerol-3-phosphate dehydrogenase [NAD(+)], cytoplasmic (GPD1)
2. Oleoyl-CoA + Glycerol 3-phosphate => Coenzyme A + LPA(18:1(9Z)/0:0); catalysed by Glycerol-3-phosphate acyltransferase 1, mitochondrial (GPAM)
3. Osbondoyl-CoA + LPA(18:1(9Z)/0:0) => Coenzyme A + PA(18:1(9Z)/22:5(4Z,7Z,10Z,13Z,16Z)); catalysed by 1-acyl-sn-glycerol-3-phosphate acyltransferase epsilon (AGPAT5)
4. Cytidine triphosphate + PA(18:1(9Z)/22:5(4Z,7Z,10Z,13Z,16Z)) => CDP-DG(18:1(9Z)/22:5(4Z,7Z,10Z,13Z,16Z)) + Pyrophosphate; catalysed by Phosphatidate cytidylyltransferase 2 (CDS2); EC 2.7.7.41
5. CDP-DG(18:1(9Z)/22:5(4Z,7Z,10Z,13Z,16Z)) + Glycerol 3-phosphate => Cytidine monophosphate + PGP(18:1(9Z)/22:5(4Z,7Z,10Z,13Z,16Z)); catalysed by CDP-diacylglycerol--glycerol-3-phosphate 3-phosphatidyltransferase, mitochondrial (PGS1); EC 2.7.8.5
6. Water + PGP(18:1(9Z)/22:5(4Z,7Z,10Z,13Z,16Z)) => PG(18:1(9Z)/22:5(4Z,7Z,10Z,13Z,16Z)) + Phosphate; catalysed by Phosphatidylglycerophosphatase and protein-tyrosine phosphatase 1 (PTPMT1)
7. CDP-DG(22:6(4Z,7Z,10Z,13Z,16Z,19Z)/18:1(9Z)) + PG(18:1(9Z)/22:5(4Z,7Z,10Z,13Z,16Z)) => Cytidine monophosphate + CL(18:1(9Z)/22:5(4Z,7Z,10Z,13Z,16Z)/22:6(4Z,7Z,10Z,13Z,16Z,19Z)/18:1(9Z)); catalysed by Cardiolipin synthase (CRLS1)

Linked pathways:
Glycolysis via Dihydroxyacetone phosphate

References:
PMID 16678169, PMID 21173190, PMID 22409430, PMID 18238778, PMID 16460752, PMID 24549054, PMID 7772607, PMID 14702039, PMID 17974005